One subsystem of AGORA2 Bacillus cereus VD021, a genome-scale metabolic model of Bacillus cereus VD021, version 2.01: 3 reactions and 8 genes.

- Geranyl diphosphate + H2O <=> (3R)-Linalool + Diphosphate in the cytosol. geranyl-diphosphate diphosphate-lyase [(3R)-linalool-forming], encoded by IIC_RS09885 or WP_000684753.1.
- H2O + NAD+ + trans-Citral <=> Geranic acid + 2 H+ + NADH in the cytosol. geranial:NAD+ oxidoreductase, encoded by IIC_RS03550 or WP_002014577.1 or IIC_RS16630 or WP_002141744.1.
- 3-Hydroxy-5-methylhex-4-enoyl-CoA + NAD+ <=> 5-Methyl-3-oxo-4-hexenoyl-CoA + H+ + NADH in the cytosol. 3-hydroxy-5-methylhex-4-enoyl-CoA:NAD+ oxidoreductase, encoded by WP_002143651.1 or IIC_RS19155.

Subsystem: Geraniol degradation